One subsystem of B_fragilis_NCTC9343 (cumbof/muODE), a genome-scale metabolic model of an organism or community that the file does not name: 5 reactions and 4 genes.

- D-fructose-1,6-bisphosphate <=> Glycerone-phosphate + Glyceraldehyde3-phosphate in the cytosol. D-fructose-1,6-bisphosphate D-glyceraldehyde-3-phosphate-lyase (glycerone-phosphate-forming) (EC 4.1.2.13), encoded by NC_003228_3_3021 or NC_003228_3_3068.
- Sedoheptulose 1,7-bisphosphate <=> Glycerone-phosphate + D-Erythrose4-phosphate in the cytosol. Sedoheptulose 1,7-bisphosphate D-glyceraldehyde-3-phosphate-lyase (EC 4.1.2.13), encoded by NC_003228_3_3021 or NC_003228_3_3068.
- D-fructose-1-phosphate <=> Glycerone-phosphate + D-Glyceraldehyde in the cytosol. D-Fructose 1-phosphate D-glyceraldehyde-3-phosphate-lyase (EC 4.1.2.13), encoded by NC_003228_3_3021 or NC_003228_3_3068.
- 1,6-di-O-phosphonato-beta-D-fructofuranose <=> Glycerone-phosphate + Glyceraldehyde3-phosphate in the cytosol. beta-D-fructose-1,6-bisphosphate D-glyceraldehyde-3-phosphate-lyase (glycerone-phosphate-forming) (EC 4.1.2.13), encoded by NC_003228_3_3021 or NC_003228_3_3068.
- ATP + Sedoheptulose7-phosphate => H+ + ADP + Sedoheptulose 1,7-bisphosphate in the cytosol. ATP:Sedoheptulose 7-phosphate 1-phosphotransferase (EC 2.7.1.11), encoded by NC_003228_3_165 or NC_003228_3_3477.

Genes: NC_003228_3_3021, NC_003228_3_3068, NC_003228_3_165, NC_003228_3_3477

Subsystem: sedoheptulose bisphosphate bypass